Nitrogen metabolism in an organism or community that the file does not name
Subsystem of modelseedpy_model (C-CoMP-STC/GEM-mit1002), a genome-scale metabolic model of an organism or community that the file does not name. It holds 5 reactions and 5 genes.
The model file names no subsystems; reactions are grouped by the subsystem or pathway that their identifiers have in BiGG, VMH, KEGG or MetaCyc, so a group may be only a fragment of its pathway.

reaction | equation | compartment | EC | gene rule | PMID
ammonium-hydroxide:NADP+ oxidoreductase | Nitrite + 3 NADH + 5 H+ => 2 H2O + 3 NAD + NH3 | cytosol | 1.6.6.-, 1.7.1.15, 1.7.1.4 | 681 and 679 and 680 | -
carbonate hydro-lyase (carbon-dioxide-forming) | H+ + H2CO3 <=> H2O + CO2 | cytosol | 4.2.1.1 | 1093 | -
Nitrite reductase (NAD(P)H) | 3 NADPH + 5 H+ + Nitrite => 2 H2O + 3 NADP + NH3 | cytosol | 1.7.1.4 | 679 or 680 | -
Cyanate C-N-lyase | Cyanate + H+ + H2CO3 <=> Carbamate + CO2 | cytosol | 4.2.1.104 | 1465 | -
carbamate hydro-lyase | 2 H+ + Carbamate => CO2 + NH3 | cytosol | 3.5.1.110, 4.2.1.104 | - | -